One subsystem of 33010.11 (emmamglass/PATHGENN), a genome-scale metabolic model of Cutibacterium avidum: 20 reactions and 29 genes.
The model file names no subsystems; reactions are grouped by the subsystem or pathway that their identifiers have in BiGG, VMH, KEGG or MetaCyc, so a group may be only a fragment of its pathway.
Gene identifiers with a prefix, such as pfre:RM25_0434, appear to be sequence matches in KEGG and can belong to other species.

- GLUM + ATP <=> D-Glucosamine phosphate + ADP + H+ in the cytosol. Atp:D-Glucosamine 6-Phosphotransferase (EC 2.7.1.1, 2.7.1.8), encoded by pfre:RM25_0434.
- H2O + D-Glucosamine phosphate <=> NH3 + 6-O-phosphonato-beta-D-fructofuranose in the cytosol. D-Glucosamine-6-Phosphate Aminohydrolase (Ketol Isomerizing) (EC 3.5.99.6), encoded by pra:PALO_08375.
- N-Acetyl-D-glucosamine 6-phosphate + H2O <=> Acetate + D-Glucosamine phosphate in the cytosol. N-Acetyl-D-glucosamine-6-phosphate amidohydrolase (EC 3.5.1.25), encoded by pra:PALO_08335.
- D-Glucosamine phosphate <=> D-Glucosamine1-phosphate in the cytosol. Phosphoglucosamine Mutase (EC 5.4.2.10), encoded by pra:PALO_01980.
- D-Glucosamine1-phosphate + Acetyl-CoA => CoA + H+ + N-Acetyl-D-glucosamine1-phosphate in the cytosol. Glucosamine-1-Phosphate N-Acetyltransferase (EC 2.3.1.157), encoded by pra:PALO_08130.
- N-Acetyl-D-glucosamine1-phosphate + UTP <=> PPi + UDP-N-acetylglucosamine in the cytosol. Udp-N-Acetylglucosamine Diphosphorylase (EC 2.7.7.23), encoded by pra:PALO_08130 or pra:PALO_06450.
- UDP-N-acetylglucosamine + Phosphoenolpyruvate => UDP-N-acetylglucosamine enolpyruvate + Phosphate in the cytosol. Phosphoenolpyruvate:Udp-N-Acetyl-D-Glucosamine 1-Carboxyvinyl-Transferase (EC 2.5.1.7), encoded by pra:PALO_04855.
- NADP + UDP-MurNAc <=> NADPH + H+ + UDP-N-acetylglucosamine enolpyruvate in the cytosol. UDP-N-acetylmuramate:NADP+ oxidoreductase (EC 1.1.1.158, 1.3.1.98), encoded by pra:PALO_01550.
- UDP-MurNAc + NAD <=> NADH + H+ + UDP-N-acetylglucosamine enolpyruvate in the cytosol. UDP-N-acetylmuramate:NADP+ oxidoreductase (EC 1.1.1.158, 1.3.1.98), encoded by pra:PALO_01550.
- UDP-N-acetylglucosamine <=> UDP-N-acetyl-D-mannosamine in the cytosol. UDP-N-acetyl-D-glucosamine 2-epimerase (EC 5.1.3.14), encoded by pra:PALO_09890.
- H2O + 2 NAD + UDP-N-acetylglucosamine <=> UDP-N-acetyl-D-glucosaminouronate + 2 NADH + 3 H+ in the cytosol. UDP-N-acetyl-D-glucosamine:NAD+ 6-oxidoreductase (EC 1.1.1.136), encoded by pra:PALO_09905.
- Chitobiose + H2O <=> 2 N-Acetyl-beta-D-glucosamine in the cytosol. chitobiose N-acetylglucosaminohydrolase (EC 3.2.1.52), encoded by gdj:Gdia_1396 or avu:BK816_07350 or rmr:Rmar_0925 or rbar:AWN76_000305 or pra:PALO_02750 or pak:HMPREF0675_5228 or cfi:Celf_3081 or pra:PALO_10230.
- N-Acetyl-beta-D-glucosamine + Protein N-pros-phosphohistidine <=> N-Acetyl-D-glucosamine 6-phosphate + Protein histidine in the cytosol. Protein-N(pai)-phosphohistidine:sugar N(pai)-phosphotransferase (EC 2.7.1.69), encoded by pra:PALO_07390 or pra:PALO_07395 or pra:PALO_07405.
- N-Acetyl-D-glucosamine 6-phosphate <=> N-Acetylmannosamine 6-phosphate in the cytosol. N-Acetyl-D-glucosamine 6-phosphate 2-epimerase (EC 5.1.3.9), encoded by pra:PALO_09070 or pra:PALO_01010.
- N-Acetylmannosamine 6-phosphate + H2O + Phosphoenolpyruvate => N-Acetylneuraminate 9-phosphate + Phosphate in the cytosol. Phosphoenolpyruvate:N-Acetyl-D-Mannosamine-6-Phosphate C-(1-Carboxyvinyl)Transferase (Phosphate-Hydrolysing, 2-Carboxy-2-Oxoethyl-Forming) (EC 2.5.1.56, 2.5.1.57), encoded by dfl:DFE_1272.
- 2-acetamido-3-O-[(1R)-1-carboxylatoethyl]-2-deoxy-6-O-phosphonato-beta-D-glucopyranose + H2O <=> D-Lactate + N-Acetyl-D-glucosamine 6-phosphate in the cytosol. N-Acetylmuramate 6-Phosphate Hydro-Lyase (N-Acetyl-D-Glucosamine 6-Phosphate Forming) (EC 4.2.1.126), encoded by prl:BCB70_02310.
- N-Acetylmuramate + Protein N-pros-phosphohistidine <=> 2-acetamido-3-O-[(1R)-1-carboxylatoethyl]-2-deoxy-6-O-phosphonato-beta-D-glucopyranose + Protein histidine in the cytosol. Protein-N(pai)-phosphohistidine:sugar N(pai)-phosphotransferase (EC 2.7.1.69), encoded by pra:PALO_07385 or pra:PALO_09080.
- 5-acetamido-3,5-dideoxy-D-glycero-beta-D-galacto-non-2-ulopyranosonate + CTP => CMP-N-acetylneuraminate + PPi + H+ in the cytosol. CTP:N-acetylneuraminate cytidylyltransferase (EC 2.7.7.43), encoded by bgw:VE98_C0001G0438.
- NeuNGc + CTP => CMP-NeuNGc + PPi + H+ in the cytosol. Ctp:N-Glycoloylneuraminate Cytidylyltransferase (EC 2.7.7.43), encoded by bgw:VE98_C0001G0438.
- UDP-L-Ara4O + L-Glutamate <=> UDP-L-Ara4N + 2-Oxoglutarate in the cytosol. rxn07474 (EC 2.6.1.87, 2.6.1.92), encoded by drs:DEHRE_13200.

Subsystem: Amino sugar and nucleotide sugar metabolism